Lactobacillus rhamnosus strain Lr073 (Tjmoutinho/Lactobacillus), a genome-scale metabolic model of Lacticaseibacillus rhamnosus: subsystems with one or two reactions
The model file names no subsystems; reactions are grouped by the subsystem or pathway that their identifiers have in BiGG, VMH, KEGG or MetaCyc, so a group may be only a fragment of its pathway.

Limonene and pinene degradation
1. trans-2-Methyl-5-isopropylhexa-2,5-dienal dehydrogenase, EC 1.2.1.-
   H2O + NAD + trans-2-Methyl-5-isopropylhexa-2,5-dienal <=> NADH + 2 H+ + trans-2-Methyl-5-isopropylhexa-2,5-dienoic acid  (cytosol)
   Genes: 47715__SBML_DOT[SBML_DOT__peg_._276 or 47715__SBML_DOT[SBML_DOT__peg_._277
2. cis-2-Methyl-5-isopropylhexa-2,5-dienal dehydrogenase, EC 1.2.1.-
   H2O + NAD + cis-2-Methyl-5-isopropylhexa-2,5-dienal <=> NADH + 2 H+ + cis-2-Methyl-5-isopropylhexa-2,5-dienoic acid  (cytosol)
   Genes: 47715__SBML_DOT[SBML_DOT__peg_._276 or 47715__SBML_DOT[SBML_DOT__peg_._277

S-adenosyl-L-methionine cycle I
1. S-ribosylhomocysteine lyase, EC 4.4.1.21
   S-Ribosylhomocysteine => Homocysteine + 4-5-dihydroxy-2-3-pentanedione  (cytosol)
   Genes: 47715__SBML_DOT[SBML_DOT__peg_._2785

superpathway of purines degradation in plants
1. Guanosine aminohydrolase, EC 3.5.4.15
   H2O + H+ + Guanosine <=> NH3 + Xanthosine  (cytosol)
   Genes: 47715__SBML_DOT[SBML_DOT__peg_._3020

glycerol-3-phosphate to cytochrome bo oxidase electron transfer
1. sn-glycerol 3-phosphate:ubiquinone-8 oxidoreductase, EC 1.1.5.3, 1.1.99.5
   Glycerol-3-phosphate + Ubiquinone-8 => Glycerone-phosphate + Ubiquinol-8  (cytosol)
   Genes: 47715__SBML_DOT[SBML_DOT__peg_._173
2. anaerobic glycerol-3-phosphate dehydrogenase, EC 1.1.5.3, 1.1.99.5
   Glycerol-3-phosphate + 2-Demethylmenaquinone 8 <=> Glycerone-phosphate + 2-Demethylmenaquinol 8  (cytosol)
   Genes: 47715__SBML_DOT[SBML_DOT__peg_._173

superpathway of (Kdo)2-lipid A biosynthesis
1. D-arabinose-5-phosphate aldose-ketose-isomerase, EC 5.3.1.13
   D-Arabinose5-phosphate <=> D-Ribulose5-phosphate  (cytosol)
   Genes: 47715__SBML_DOT[SBML_DOT__peg_._3452

(aminomethyl)phosphonate degradation
1. diphosphate phosphohydrolase, EC 3.6.1.1
   H2O + PPi => 2 Phosphate + H+  (cytosol)
   Genes: 47715__SBML_DOT[SBML_DOT__peg_._407 or 47715__SBML_DOT[SBML_DOT__peg_._408

beta-Alanine metabolism
1. N-Acetyl-beta-alanine amidohydrolase, EC 3.5.1.21
   H2O + N-Acetyl-beta-alanine <=> Acetate + beta-Alanine  (cytosol)
   Genes: 47715__SBML_DOT[SBML_DOT__peg_._2539 or 47715__SBML_DOT[SBML_DOT__peg_._638
2. beta-alanyl-CoA ammonia-lyase (acryloyl-CoA-forming), EC 4.3.1.6
   beta-Alanyl-CoA <=> NH3 + Acrylyl-CoA  (cytosol)
   Genes: 47715__SBML_DOT[SBML_DOT__peg_._1109

Phosphonate and phosphinate metabolism
1. CTP:ethanolamine-phosphate cytidylyltransferase, EC 2.7.7.14
   CTP + Ciliatine <=> PPi + H+ + CMPciliatine  (cytosol)
   Genes: 47715__SBML_DOT[SBML_DOT__peg_._1022

2-deoxy-D-glucose 6-phosphate degradation
1. 2-deoxy-D-gluconate 3-dehydrogenase, EC 1.1.1.125
   NAD + 2-Deoxy-D-gluconate <=> NADH + H+ + 3-Dehydro-2-deoxy-D-gluconate  (cytosol)
   Genes: 47715__SBML_DOT[SBML_DOT__peg_._3453

pyruvate fermentation to opines
1. N-(D-1-carboxyethyl)-beta-alanine:NAD+ oxidoreductase (beta-alanine-forming), EC 1.5.1.26
   H2O + NAD + beta-Alanopine <=> NADH + Pyruvate + H+ + beta-Alanine  (cytosol)
   Genes: 47715__SBML_DOT[SBML_DOT__peg_._1960

Fatty Acid Degradation
1. Acetyl-CoA:acetyl-CoA C-acetyltransferase, EC 2.3.1.9
   2 Acetyl-CoA <=> CoA + Acetoacetyl-CoA  (cytosol)
   Genes: 47715__SBML_DOT[SBML_DOT__peg_._3408 or 47715__SBML_DOT[SBML_DOT__peg_._3408
2. primary_alcohol:NAD+ oxidoreductase, EC 1.1.1.1, 1.1.1.71
   NAD + 1-Alcohol <=> NADH + H+ + RCHO  (cytosol)
   Genes: 47715__SBML_DOT[SBML_DOT__peg_._2777 or 47715__SBML_DOT[SBML_DOT__peg_._2778 or 47715__SBML_DOT[SBML_DOT__peg_._3435

Steroid biosynthesis
1. rxn07312, EC 2.1.1.41
   S-Adenosyl-L-methionine + Cycloartenol <=> S-Adenosyl-homocysteine + H+ + 24-Methylenecycloartanol  (cytosol)
   Genes: 47715__SBML_DOT[SBML_DOT__peg_._1141
2. S-Adenosyl-L-methionine:zymosterol C-methyltransferase, EC 2.1.1.41
   S-Adenosyl-L-methionine + Zymosterol <=> S-Adenosyl-homocysteine + H+ + Fecosterol  (cytosol)
   Genes: 47715__SBML_DOT[SBML_DOT__peg_._1141

fructan biosynthesis
1. sucrose:sucrose 1'-beta-D-fructosyltransferase, EC 2.4.1.99
   2 Sucrose <=> D-Glucose + 1F-beta-D-Fructosylsucrose  (cytosol)
   Genes: 47715__SBML_DOT[SBML_DOT__peg_._1173 or 47715__SBML_DOT[SBML_DOT__peg_._635

glycerol degradation I
1. glycerol transport in/out via diffusion reversible
   Glycerol [cytosol] <=> Glycerol [extracellular]
   Genes: 47715__SBML_DOT[SBML_DOT__peg_._3041 or 47715__SBML_DOT[SBML_DOT__peg_._888

citrate lyase activation
1. ATP:3'-dephospho-CoA 5-triphosphoribosyltransferase, EC 2.4.2.52, 2.7.8.25
   ATP + Dephospho-CoA <=> Adenine + 2'-(5''-triphosphoribosyl)-3'-dephospho-CoA  (cytosol)
   Genes: 47715__SBML_DOT[SBML_DOT__peg_._2084

Clavulanic acid biosynthesis
1. rxn03762, EC 2.5.1.66
   L-Arginine + Glyceraldehyde3-phosphate <=> Phosphate + H+ + L-N2-(2-Carboxyethyl)arginine  (cytosol)
   Genes: 47715__SBML_DOT[SBML_DOT__peg_._341

Aminobenzoate degradation
1. Acylamide aminohydrolase, EC 3.5.1.4
   H2O + Benzamide => NH3 + Benzoate  (cytosol)
   Genes: 47715__SBML_DOT[SBML_DOT__peg_._3058

Synthesis and degradation of ketone bodies
1. acetyl-CoA:acetoacetyl-CoA C-acetyltransferase (thioester-hydrolysing, carboxymethyl-forming), EC 2.3.3.10, 4.1.3.5
   H2O + Acetyl-CoA + Acetoacetyl-CoA => CoA + H+ + HMG-CoA  (cytosol)
   Genes: 47715__SBML_DOT[SBML_DOT__peg_._443

Arachidonic acid metabolism
1. Glutathione: 15-HPETE oxidoreductase, EC 1.11.1.9
   2 GSH + 15(S)-HPETE <=> H2O + Oxidized glutathione + 15(S)-HETE  (cytosol)
   Genes: 47715__SBML_DOT[SBML_DOT__peg_._1384
2. Glutathione: 5-HPETE oxidoreductase, EC 1.11.1.9
   2 GSH + 5(S)-HPETE <=> H2O + Oxidized glutathione + 5-HETE  (cytosol)
   Genes: 47715__SBML_DOT[SBML_DOT__peg_._1384

Ether lipid metabolism
1. rxn07261, EC 2.7.8.1
   CMP + 2 H+ + Plasmenylethanolamine <=> CDPethanolamine + 1-Alkenyl-2-acylglycerol  (cytosol)
   Genes: 47715__SBML_DOT[SBML_DOT__peg_._1649
2. CDPethanolamine:1-alkyl-2-acylglycerol ethanolaminephosphotransferase, EC 2.7.8.1
   CDPethanolamine + 1-Alkyl-2-acylglycerol <=> CMP + 2 H+ + 1-Alkyl-2-acylglycerophosphoethanolamine  (cytosol)
   Genes: 47715__SBML_DOT[SBML_DOT__peg_._1649

Lipoic acid metabolism
1. ATP:lipoate adenylyltransferase, EC 2.7.7.63
   ATP + Lipoate <=> PPi + Lipoyl-AMP  (cytosol)
   Genes: 47715__SBML_DOT[SBML_DOT__peg_._2454

succinoglycan biosynthesis
1. UDP galactose:undecaprenyl-phosphate galactose phosphotransferase, EC 2.7.8.6
   UDP-galactose + Undecaprenylphosphate <=> UMP + alpha-D-Galactosyl-diphosphoundecaprenol  (cytosol)
   Genes: 47715__SBML_DOT[SBML_DOT__peg_._1471 or 47715__SBML_DOT[SBML_DOT__peg_._1559

Selenocompound metabolism
1. selenophosphate:L-seryl-tRNASec selenium transferase, EC 2.9.1.1
   H+ + Selenophosphate + L-Seryl-tRNA(Sec) <=> Phosphate + L-Selenocysteinyl-tRNA(Sec)  (cytosol)
   Genes: 47715__SBML_DOT[SBML_DOT__peg_._2599 or 47715__SBML_DOT[SBML_DOT__peg_._3346

Polycyclic aromatic hydrocarbon degradation
1. rxn03921, EC 1.2.1.-
   H2O + NAD + 1-Hydroxy-2-naphthaldehyde <=> NADH + 2 H+ + 1-Hydroxy-2-naphthoate  (cytosol)
   Genes: 47715__SBML_DOT[SBML_DOT__peg_._276 or 47715__SBML_DOT[SBML_DOT__peg_._277
2. 2-formylbenzoate:NAD+ oxidoreductase, EC 1.2.1.78
   H2O + NAD + o-Formylbenzoic acid <=> NADH + 2 H+ + Phthalate  (cytosol)
   Genes: 47715__SBML_DOT[SBML_DOT__peg_._276 or 47715__SBML_DOT[SBML_DOT__peg_._277

Lysine degradation
1. 6-Amino-2-oxohexanoate cyclation
   2-Oxo-6-aminocaproate => H2O + H+ + delta1-Piperideine-2-carboxylate  (cytosol)
2. N2-(D-1-carboxylethyl)-L-lysine:NADP+ oxidoreductase (L-lysine-forming), EC 1.5.1.16
   H2O + NADP + Lysopine <=> NADPH + Pyruvate + L-Lysine + H+  (cytosol)
   Genes: 47715__SBML_DOT[SBML_DOT__peg_._2766 or 47715__SBML_DOT[SBML_DOT__peg_._639

Flavone and flavonol biosynthesis
1. S-Adenosyl-L-methionine:5,7,4'-trihydroxyflavone 4'-O-methyltransferase, EC 2.1.1.75
   S-Adenosyl-L-methionine + Apigenin <=> S-Adenosyl-homocysteine + H+ + Acacetin  (cytosol)
   Genes: 47715__SBML_DOT[SBML_DOT__peg_._2957

rubber biosynthesis
1. Farnesyl diphosphate:Isopentenyl diphosphate farnesyl cistransferase, EC 2.5.1.-
   Isopentenyldiphosphate + Farnesyldiphosphate => PPi + H+ + trans,trans,cis-Geranylgeranyl diphosphate  (cytosol)
   Genes: 47715__SBML_DOT[SBML_DOT__peg_._2023 or 47715__SBML_DOT[SBML_DOT__peg_._347

Nitrogen metabolism
1. nitrite:NADP+ oxidoreductase, EC 1.7.1.2, 1.7.1.3
   H2O + NADP + Nitrite <=> NADPH + H+ + Nitrate  (cytosol)
   Genes: 47715__SBML_DOT[SBML_DOT__peg_._1217

sophoraflavanone G biosynthesis
1. dimethylallyl-diphosphate:leachianone-G 2''-dimethylallyltransferase, EC 2.5.1.71
   DMAPP + Leachianone G <=> PPi + H+ + Sophoraflavanone G  (cytosol)
   Genes: 47715__SBML_DOT[SBML_DOT__peg_._2371 or 47715__SBML_DOT[SBML_DOT__peg_._605

glycerol degradation V
1. Phosphoenolpyruvate:glycerone phosphotransferase, EC 2.7.1.121
   Phosphoenolpyruvate + Glycerone <=> Pyruvate + Glycerone-phosphate  (cytosol)
   Genes: 47715__SBML_DOT[SBML_DOT__peg_._471 or 47715__SBML_DOT[SBML_DOT__peg_._471 or 47715__SBML_DOT[SBML_DOT__peg_._472 or 47715__SBML_DOT[SBML_DOT__peg_._473

heterolactic fermentation
1. rxn11040, EC 1.1.1.343, 1.1.1.44
   NAD + 6-Phospho-D-gluconate <=> NADH + CO2 + D-Ribulose5-phosphate  (cytosol)
   Genes: 47715__SBML_DOT[SBML_DOT__peg_._1362 or 47715__SBML_DOT[SBML_DOT__peg_._201 or 47715__SBML_DOT[SBML_DOT__peg_._661

ATP biosynthesis
1. F(1)-ATPase, EC 3.6.3.14, 7.1.2.2
   ADP [cytosol] + Phosphate [cytosol] + 4 H+ [extracellular] <=> H2O [cytosol] + ATP [cytosol] + 3 H+ [cytosol]
   Genes: (47715__SBML_DOT[SBML_DOT__peg_._1978 or 47715__SBML_DOT[SBML_DOT__peg_._8) and (47715__SBML_DOT[SBML_DOT__peg_._1979 or 47715__SBML_DOT[SBML_DOT__peg_._3257 or 47715__SBML_DOT[SBML_DOT__peg_._3258) and 47715__SBML_DOT[SBML_DOT__peg_._3260 and 47715__SBML_DOT[SBML_DOT__peg_._3261 and 47715__SBML_DOT[SBML_DOT__peg_._3354

D-Alanine metabolism
1. alanine racemase, EC 5.1.1.1
   L-Alanine <=> D-Alanine  (cytosol)
   Genes: 47715__SBML_DOT[SBML_DOT__peg_._133 or 47715__SBML_DOT[SBML_DOT__peg_._217
2. D-AlanineD-Alanine ligase (ADP-forming), EC 6.3.2.4
   ATP + 2 D-Alanine => ADP + Phosphate + H+ + Ala-Ala  (cytosol)

Lipopolysaccharide biosynthesis
1. CTP:3-deoxy-D-manno-octulosonate cytidylyltransferase, EC 2.7.7.38
   CTP + KDO => PPi + H+ + CMP-KDO  (cytosol)
   Genes: 47715__SBML_DOT[SBML_DOT__peg_._2021 or 47715__SBML_DOT[SBML_DOT__peg_._2022

superpathway of methylglyoxal degradation
1. D-lactate dehydrogenase, EC 1.1.-.-, 1.1.2.4, 1.1.5.-
   D-Lactate + Ubiquinone-8 => Pyruvate + Ubiquinol-8  (cytosol)
   Genes: 47715__SBML_DOT[SBML_DOT__peg_._1212 or 47715__SBML_DOT[SBML_DOT__peg_._2731 or 47715__SBML_DOT[SBML_DOT__peg_._3161

aerobic respiration I (cytochrome c)
1. dihydronicotinamide adenine dinucleotide-coenzyme Q reductase, EC 1.6.5.2, 1.6.5.3, 1.6.5.9
   NADH + H+ + Ubiquinone-8 => NAD + Ubiquinol-8  (cytosol)
   Genes: 47715__SBML_DOT[SBML_DOT__peg_._2828

dibenzothiophene desulfurization
1. 2'-hydroxybiphenyl-2-sulfinate sulfohydrolase, EC 3.13.1.3
   H2O + 2'-Hydroxybiphenyl-2-sulfinate <=> Sulfite + 2-Biphenylol  (cytosol)
   Genes: 47715__SBML_DOT[SBML_DOT__peg_._3438 or 47715__SBML_DOT[SBML_DOT__peg_._480 or 47715__SBML_DOT[SBML_DOT__peg_._481

lactose degradation II
1. 3-Ketolactose galactohydrolase, EC 3.2.1.23
   H2O + 3-Ketolactose <=> beta-D-Glucose + 3-Keto-beta-D-galactose  (cytosol)
   Genes: 47715__SBML_DOT[SBML_DOT__peg_._2540

Carotenoid biosynthesis
1. violaxanthin-neoxanthin isomerase (epoxide-opening), EC 5.3.99.9
   Violaxanthin <=> Neoxanthin  (cytosol)
   Genes: 47715__SBML_DOT[SBML_DOT__peg_._1768 or 47715__SBML_DOT[SBML_DOT__peg_._2205 or 47715__SBML_DOT[SBML_DOT__peg_._2206
2. violaxanthin-neoxanthin isomerase (epoxide-opening), EC 5.3.99.9
   9'-cis-Neoxanthin <=> 9-cis-Violaxanthin  (cytosol)
   Genes: 47715__SBML_DOT[SBML_DOT__peg_._1768 or 47715__SBML_DOT[SBML_DOT__peg_._2205 or 47715__SBML_DOT[SBML_DOT__peg_._2206

Cyanoamino acid metabolism
1. (Z)-phenylacetaldehyde-oxime hydro-lyase, EC 4.99.1.7
   (Z)-Phenylacetaldehyde oxime <=> H2O + Benzyl cyanide  (cytosol)
   Genes: 47715__SBML_DOT[SBML_DOT__peg_._133

ophiobolin F biosynthesis
1. geranylgeranyl-diphosphate:isopentenyl-diphosphate transtransferase, EC 2.5.1.81
   Isopentenyldiphosphate + Geranylgeranyl diphosphate => PPi + H+ + pendp  (cytosol)
   Genes: (47715__SBML_DOT[SBML_DOT__peg_._1066 or 47715__SBML_DOT[SBML_DOT__peg_._694) or 47715__SBML_DOT[SBML_DOT__peg_._695

Metabolism of xenobiotics by cytochrome P450
1. Trichloroethanol:NAD+ oxidoreductase, EC 1.1.1.1
   NADH + H+ + Chloral hydrate <=> H2O + NAD + Trichloroethanol  (cytosol)
   Genes: 47715__SBML_DOT[SBML_DOT__peg_._2777 or 47715__SBML_DOT[SBML_DOT__peg_._2778 or 47715__SBML_DOT[SBML_DOT__peg_._3435

Glycosphingolipid biosynthesis - ganglio series
1. CMP-N-acetylneuraminate:alpha-N-acetylneuraminyl-2,3-beta-D-galactoside alpha-2,8-N-acetylneuraminyltransferase, EC 2.4.99.8
   CMP-N-acetylneuraminate + GM3 <=> CMP + H+ + GD3  (cytosol)
   Genes: 47715__SBML_DOT[SBML_DOT__peg_._1761
2. D-Galactosyl-N-acetyl-D-galactosaminyl-(N-acetylneuraminyl)-D- galactosyl-D-glucosylceramide galactohydrolase, EC 3.2.1.23
   H2O + GM1 <=> Galactose + GM2  (cytosol)
   Genes: 47715__SBML_DOT[SBML_DOT__peg_._2540

Benzoate degradation
1. 4-Carboxymuconolactone carboxy-lyase, EC 4.1.1.44
   H+ + 4-Carboxymuconolactone => CO2 + 3-oxoadipate-enol-lactone  (cytosol)
   Genes: 47715__SBML_DOT[SBML_DOT__peg_._3010 or 47715__SBML_DOT[SBML_DOT__peg_._3011
2. 4-hydroxybenzoate,NADPH:oxygen oxidoreductase (1-hydroxylating, decarboxylating), EC 1.14.13.64
   H2O + NADP + CO2 + Quinol => NADPH + O2 + 2 H+ + 4-Hydroxybenzoate  (cytosol)

long-chain fatty acid activation
1. acyl-coenzyme A ligase, EC 6.2.1.3
   ATP + CoA + ocdca => PPi + AMP + H+ + strcoa  (cytosol)
   Genes: 47715__SBML_DOT[SBML_DOT__peg_._2269
2. acyl-coenzyme A ligase, EC 6.2.1.3
   ATP + CoA + Myristic acid => PPi + AMP + H+ + Myristoyl-CoA  (cytosol)
   Genes: 47715__SBML_DOT[SBML_DOT__peg_._2269

vicianin bioactivation
1. rxn02604, EC 3.2.1.119
   Mandelonitrile + Vicianose <=> H2O + (R)-Vicianin  (cytosol)
   Genes: 47715__SBML_DOT[SBML_DOT__peg_._2115 or 47715__SBML_DOT[SBML_DOT__peg_._3368 or 47715__SBML_DOT[SBML_DOT__peg_._381

L-lysine biosynthesis V
1. rxn04658, EC 1.2.1.-
   NADPH + H+ + N2-Acetyl-L-aminoadipyl-delta-phosphate => NADP + Phosphate + N2-Acetyl-L-aminoadipate semialdehyde  (cytosol)
   Genes: 47715__SBML_DOT[SBML_DOT__peg_._276 or 47715__SBML_DOT[SBML_DOT__peg_._277

Atrazine degradation
1. biuret amidohydrolase, EC 3.5.1.84
   H2O + Biuret <=> NH3 + Allophanate  (cytosol)
   Genes: 47715__SBML_DOT[SBML_DOT__peg_._1745 or 47715__SBML_DOT[SBML_DOT__peg_._2192

superpathway of cytosolic glycolysis (plants), pyruvate dehydrogenase and TCA cycle
1. 2-Oxoglutarate dehydrogenase complex, EC 1.2.1.M9, 1.2.4.2, 1.8.1.4
   NAD + CoA + 2-Oxoglutarate <=> NADH + CO2 + Succinyl-CoA  (cytosol)
   Genes: 47715__SBML_DOT[SBML_DOT__peg_._1207 or 47715__SBML_DOT[SBML_DOT__peg_._34

Drug metabolism - other enzymes
1. 5-fluorouridine monophosphate:diphosphate phospho-alpha-D-ribosyl-transferase, EC 2.4.2.10
   PRPP + 5-FU <=> PPi + 5-Fluorouridine monophosphate  (cytosol)
   Genes: 47715__SBML_DOT[SBML_DOT__peg_._252
2. 5'-deoxy-5-fluorocytidine aminohydrolase, EC 3.5.4.5
   H2O + H+ + 5'-Deoxy-5-fluorocytidine <=> NH3 + Doxifluridine  (cytosol)
   Genes: 47715__SBML_DOT[SBML_DOT__peg_._2857

Styrene degradation
1. AMID5, EC 3.5.1.4
   H2O + Acrylamide => NH3 + Acrylate  (cytosol)
   Genes: 47715__SBML_DOT[SBML_DOT__peg_._3058

C5-Branched dibasic acid metabolism
1. methyloxaloacetate carboxy-lyase (2-oxobutanoate-forming), EC 4.1.1.3
   CO2 + 2-Oxobutyrate <=> H+ + Methyloxaloacetate  (cytosol)
   Genes: 47715__SBML_DOT[SBML_DOT__peg_._430 or 47715__SBML_DOT[SBML_DOT__peg_._48

Tyrosine metabolism
1. 4-Hydroxyphenylpyruvate:oxygen oxidoreductase (decarboxylating), EC 1.2.3.13
   O2 + 2 p-hydroxyphenylpyruvate <=> 2 CO2 + 2 4-Hydroxyphenylacetate  (cytosol)
   Genes: 47715__SBML_DOT[SBML_DOT__peg_._2955 or 47715__SBML_DOT[SBML_DOT__peg_._3410 or 47715__SBML_DOT[SBML_DOT__peg_._445 or 47715__SBML_DOT[SBML_DOT__peg_._552
2. 3,4-Dihydroxyphenylethyleneglycol:NAD+ oxidoreductase, EC 1.1.1.1
   NAD + 3,4-Dihydroxyphenylethyleneglycol <=> NADH + H+ + 3,4-Dihydroxymandelaldehyde  (cytosol)
   Genes: 47715__SBML_DOT[SBML_DOT__peg_._2777 or 47715__SBML_DOT[SBML_DOT__peg_._2778 or 47715__SBML_DOT[SBML_DOT__peg_._3435

sedoheptulose bisphosphate bypass
1. ATP:Sedoheptulose 7-phosphate 1-phosphotransferase, EC 2.7.1.11
   ATP + Sedoheptulose7-phosphate <=> ADP + H+ + Sedoheptulose 1,7-bisphosphate  (cytosol)
   Genes: 47715__SBML_DOT[SBML_DOT__peg_._703 or 47715__SBML_DOT[SBML_DOT__peg_._2238

pentose phosphate pathway (oxidative branch) I
1. D-glucose-6-phosphate:NADP+ 1-oxidoreductase, EC 1.1.1.363, 1.1.1.49
   NADP + D-glucose-6-phosphate <=> NADPH + H+ + 6-phospho-D-glucono-1-5-lactone  (cytosol)
   Genes: 47715__SBML_DOT[SBML_DOT__peg_._2775

2'-deoxymugineic acid phytosiderophore biosynthesis
1. S-adenosyl-L-methionine:S-adenosyl-L-methionine 3-amino-3-carboxypropyltransferase, EC 2.5.1.43
   3 S-Adenosyl-L-methionine <=> 4 H+ + 3 5-Methylthioadenosine + Nicotianamine  (cytosol)
   Genes: 47715__SBML_DOT[SBML_DOT__peg_._2849

superpathway of pentose and pentitol degradation
1. D-Arabinonate hydro-lyase, EC 4.2.1.5
   D-Arabinonate <=> H2O + 2-Dehydro-3-deoxy-D-xylonate  (cytosol)
   Genes: 47715__SBML_DOT[SBML_DOT__peg_._468

L-isoleucine degradation I
1. (S)-3-methyl-2-oxopentanoate:NAD+ 2-oxidoreductase (CoA-methylbutanoylating), EC 1.2.1.-, 1.2.1.25
   NAD + CoA + 3MOP => NADH + CO2 + 2-Methylbutyryl-CoA  (cytosol)

L-leucine degradation I
1. 4-methyl-2-oxopentanoate:NAD+ oxidoreductase (CoA-mehtylpropanoylating), EC 1.2.1.25
   NAD + CoA + 4MOP => NADH + CO2 + Isovaleryl-CoA  (cytosol)

superpathway of chorismate metabolism
1. 1,4-dihydroxy-2-naphthoate octaprenyltransferase, EC 2.5.1.74
   1-4-Dihydroxy-2-naphthoate + Farnesylfarnesylgeraniol => CO2 + PPi + 2-Demethylmenaquinol 8  (cytosol)
2. S-adenosylmethione:2-demthylmenaquinole methyltransferase (menaquinone 8), EC 2.1.1.163
   S-Adenosyl-L-methionine + 2-Demethylmenaquinol 8 => S-Adenosyl-homocysteine + H+ + Menaquinol 8  (cytosol)

enterobacterial common antigen biosynthesis
1. UDP-N-acetyl-D-glucosamine:undecaprenyl-phosphate N-acetyl-D-glucosamine phosphotransferase, EC 2.7.8.33
   UDP-N-acetylglucosamine + Undecaprenylphosphate => UMP + Undecaprenyl diphospho N-acetyl-glucosamine  (cytosol)

poly(ribitol phosphate) wall teichoic acid biosynthesis I (B. subtilis)
1. UDP-N-acetyl-D-mannosamine:N-acetyl-beta-D-glucosaminyldiphosphoundecaprenol beta-1,4-N-acetylmannosaminyltransferase, EC 2.4.1.187
   UDP-N-acetyl-D-mannosamine + Undecaprenyl diphospho N-acetyl-glucosamine => UDP + N-Acetyl-beta-D-mannosaminyl-1,4-N-acetyl-D- glucosaminyldiphosphoundecaprenol  (cytosol)

glycine betaine biosynthesis IV (from glycine)
1. S-adenosyl-L-methionine:N,N-dimethylglycine N-methyltransferase, EC 2.1.1.-, 2.1.1.157, 2.1.1.161
   S-Adenosyl-homocysteine + H+ + BET => S-Adenosyl-L-methionine + Dimethylglycine  (cytosol)
2. S-adenosyl-L-methionine:sarcosine N-methyltransferase, EC 2.1.1.-, 2.1.1.156, 2.1.1.157
   S-Adenosyl-homocysteine + H+ + Dimethylglycine => S-Adenosyl-L-methionine + Sarcosine  (cytosol)